Biosynthesis of cofactors - Segatella bryantii
KEGG pathway pby01240
Organism: Segatella bryantii (Prokaryotes > Bacteria > Bacteroidota > Segatella)
Projected from a reference pathway through KEGG orthologs, so not all of it need apply to this organism.
Only part of this genome's gene assignments is listed here.
Class: Pathway map

Riboflavin biosynthesis, plants and bacteria, GTP => riboflavin/FMN/FAD (module M00125, complete in this genome)
Step 1: GTP => 2,5-Diamino-6-(5-phospho-D-ribosylamino)pyrimidin-4(3H)-one. GTP + 4 H2O <=> Formate + 2,5-Diamino-6-(5-phospho-D-ribosylamino)pyrimidin-4(3H)-one + 2 Orthophosphate (R00425, EC 3.5.4.25). Catalysed by 3,4-dihydroxy 2-butanone 4-phosphate synthase / GTP cyclohydrolase II: L6471_12740.
Step 2: 2,5-Diamino-6-(5-phospho-D-ribosylamino)pyrimidin-4(3H)-one => 5-Amino-6-(5'-phosphoribosylamino)uracil. 2,5-Diamino-6-(5-phospho-D-ribosylamino)pyrimidin-4(3H)-one + H2O <=> 5-Amino-6-(5'-phosphoribosylamino)uracil + Ammonia (R03459, EC 3.5.4.26). Catalysed by diaminohydroxyphosphoribosylaminopyrimidine deaminase / 5-amino-6-(5-phosphoribosylamino)uracil reductase: ribD (L6471_04755).
Step 3: 5-Amino-6-(5'-phosphoribosylamino)uracil => 5-Amino-6-(5'-phospho-D-ribitylamino)uracil. 5-Amino-6-(5'-phospho-D-ribitylamino)uracil + NADP+ <=> 5-Amino-6-(5'-phosphoribosylamino)uracil + NADPH + H+ (R03458, EC 1.1.1.193). Catalysed by diaminohydroxyphosphoribosylaminopyrimidine deaminase / 5-amino-6-(5-phosphoribosylamino)uracil reductase: ribD.
Step 4: 5-Amino-6-(5'-phospho-D-ribitylamino)uracil => 5-Amino-6-(1-D-ribitylamino)uracil. 5-Amino-6-(5'-phospho-D-ribitylamino)uracil + H2O <=> 5-Amino-6-(1-D-ribitylamino)uracil + Orthophosphate (R07280, EC 3.1.3.104). Catalysed by 5-amino-6-(5-phospho-D-ribitylamino)uracil phosphatase: L6471_04235, L6471_08535.
Step 5: New starting compound: D-Ribulose 5-phosphate => L-3,4-Dihydroxybutan-2-one 4-phosphate. D-Ribulose 5-phosphate <=> L-3,4-Dihydroxybutan-2-one 4-phosphate + Formate (R07281, EC 4.1.99.12). Catalysed by 3,4-dihydroxy 2-butanone 4-phosphate synthase / GTP cyclohydrolase II: L6471_12740.
Step 6: 5-Amino-6-(1-D-ribitylamino)uracil + L-3,4-Dihydroxybutan-2-one 4-phosphate => 6,7-Dimethyl-8-(D-ribityl)lumazine. 5-Amino-6-(1-D-ribitylamino)uracil + L-3,4-Dihydroxybutan-2-one 4-phosphate <=> 6,7-Dimethyl-8-(D-ribityl)lumazine + 2 H2O + Orthophosphate (R04457, EC 2.5.1.78). Catalysed by 6,7-dimethyl-8-ribityllumazine synthase: ribH (L6471_05840).
Step 7: 6,7-Dimethyl-8-(D-ribityl)lumazine => Riboflavin. 2 6,7-Dimethyl-8-(D-ribityl)lumazine <=> Riboflavin + 5-Amino-6-(1-D-ribitylamino)uracil (R00066, EC 2.5.1.9). Catalysed by riboflavin synthase: L6471_08360.
Step 8: Riboflavin => FMN. ATP + Riboflavin <=> ADP + FMN (R00549, EC 2.7.1.26). Catalysed by riboflavin kinase / FMN adenylyltransferase: L6471_13720.
Step 9: FMN => FAD. ATP + FMN <=> Diphosphate + FAD (R00161, EC 2.7.7.2). Catalysed by riboflavin kinase / FMN adenylyltransferase: L6471_13720.

Siroheme biosynthesis, glutamyl-tRNA => siroheme (module M00846, complete in this genome)
Step 1: L-Glutamyl-tRNA(Glu) => (S)-4-Amino-5-oxopentanoate. L-Glutamyl-tRNA(Glu) + NADPH + H+ <=> (S)-4-Amino-5-oxopentanoate + tRNA(Glu) + NADP+ (R04109, EC 1.2.1.70). Catalysed by glutamyl-tRNA reductase: hemA (L6471_00910).
Step 2: (S)-4-Amino-5-oxopentanoate => 5-Aminolevulinate. 5-Aminolevulinate <=> (S)-4-Amino-5-oxopentanoate (R02272, EC 5.4.3.8). Catalysed by glutamate-1-semialdehyde 2,1-aminomutase: hemL (L6471_00890).
Step 3: 5-Aminolevulinate => Porphobilinogen. 2 5-Aminolevulinate <=> Porphobilinogen + 2 H2O (R00036, EC 4.2.1.24). Catalysed by porphobilinogen synthase: hemB (L6471_00895).
Step 4: Porphobilinogen => Hydroxymethylbilane. 4 Porphobilinogen + H2O <=> Hydroxymethylbilane + 4 Ammonia (R00084, EC 2.5.1.61). Catalysed by hydroxymethylbilane synthase: hemC (L6471_00905).
Step 5: Hydroxymethylbilane => Uroporphyrinogen III. Hydroxymethylbilane <=> Uroporphyrinogen III + H2O (R03165, EC 4.2.1.75). Catalysed by uroporphyrinogen-III synthase: L6471_00900, L6471_04615.
Step 6: Uroporphyrinogen III => Precorrin 2. 2 S-Adenosyl-L-methionine + Uroporphyrinogen III <=> 2 S-Adenosyl-L-homocysteine + Precorrin 2 (R03194, EC 2.1.1.107). Catalysed by uroporphyrin-III C-methyltransferase / precorrin-2 dehydrogenase / sirohydrochlorin ferrochelatase: cobA (L6471_03455).
Step 7: Precorrin 2 => Sirohydrochlorin. Precorrin 2 + NAD+ <=> Sirohydrochlorin + NADH + H+ (R03947, EC 1.3.1.76). Catalysed by uroporphyrin-III C-methyltransferase / precorrin-2 dehydrogenase / sirohydrochlorin ferrochelatase: cobA; precorrin-2 dehydrogenase: L6471_03460.
Step 8: Sirohydrochlorin => Siroheme. Siroheme + 2 H+ <=> Fe2+ + Sirohydrochlorin (R02864, EC 4.99.1.4). Catalysed by uroporphyrin-III C-methyltransferase / precorrin-2 dehydrogenase / sirohydrochlorin ferrochelatase: cobA.

De novo pyrimidine biosynthesis, glutamine (+ PRPP) => UMP (module M00051, complete in this genome)
Step 1: L-Glutamine => Carbamoyl phosphate. 2 ATP + L-Glutamine + HCO3- + H2O <=> 2 ADP + Orthophosphate + L-Glutamate + Carbamoyl phosphate (R00575, EC 6.3.5.5). Catalysed by carbamoyl-phosphate synthase large subunit: carB (L6471_01495), carB (L6471_07765); carbamoyl-phosphate synthase small subunit: carA (L6471_07760).
Step 2: Carbamoyl phosphate => N-Carbamoyl-L-aspartate. Carbamoyl phosphate + L-Aspartate <=> Orthophosphate + N-Carbamoyl-L-aspartate (R01397, EC 2.1.3.2). Catalysed by aspartate carbamoyltransferase catalytic subunit: pyrB (L6471_06875); aspartate carbamoyltransferase regulatory subunit: L6471_06870.
Step 3: N-Carbamoyl-L-aspartate => (S)-Dihydroorotate. (S)-Dihydroorotate + H2O <=> N-Carbamoyl-L-aspartate (R01993, EC 3.5.2.3). Catalysed by dihydroorotase: L6471_10940.
Step 4: (S)-Dihydroorotate => Orotate. (S)-Dihydroorotate + NAD+ <=> Orotate + H+ + NADH (R01869, EC 1.3.1.14). Catalysed by dihydroorotate dehydrogenase (NAD+) catalytic subunit: L6471_10520.
Step 5: Orotate + 5-Phospho-alpha-D-ribose 1-diphosphate => Orotidine 5'-phosphate. Orotidine 5'-phosphate + Diphosphate <=> Orotate + 5-Phospho-alpha-D-ribose 1-diphosphate (R01870, EC 2.4.2.10). Catalysed by orotate phosphoribosyltransferase: pyrE (L6471_04735).
Step 6: Orotidine 5'-phosphate => UMP. Orotidine 5'-phosphate <=> UMP + CO2 (R00965, EC 4.1.1.23). Catalysed by orotidine-5'-phosphate decarboxylase: pyrF (L6471_06825).

Pyrimidine ribonucleotide biosynthesis, UMP => UDP/UTP,CDP/CTP (module M00052, complete in this genome)
Step 1: UMP <=> UDP. ATP + UMP <=> ADP + UDP (R00158, EC 2.7.4.22). Catalysed by uridylate kinase: pyrH (L6471_12635).
Step 2: UDP <=> UTP. ATP + UDP <=> ADP + UTP (R00156, EC 2.7.4.6). Catalysed by nucleoside-diphosphate kinase: ndk (L6471_08915).
Step 3: UTP => CTP. ATP + UTP + Ammonia <=> ADP + Orthophosphate + CTP (R00571, EC 6.3.4.2). Catalysed by CTP synthase: L6471_06610. Alternatively: ATP + UTP + L-Glutamine + H2O <=> ADP + Orthophosphate + CTP + L-Glutamate (R00573, EC 6.3.4.2). Catalysed by CTP synthase: L6471_06610.
Step 4: CTP <=> CDP. ATP + CDP <=> ADP + CTP (R00570, EC 2.7.4.6). Catalysed by nucleoside-diphosphate kinase: ndk.

NAD biosynthesis, aspartate => quinolinate => NAD (module M00115, complete in this genome)
Step 1: L-Aspartate => Iminoaspartate. L-Aspartate + Oxygen <=> Iminoaspartate + Hydrogen peroxide (R00481, EC 1.4.3.16). Catalysed by L-aspartate oxidase: nadB (L6471_11620).
Step 2: Iminoaspartate => Quinolinate. Quinolinate + 2 H2O + Orthophosphate <=> Iminoaspartate + Glycerone phosphate (R04292, EC 2.5.1.72). Catalysed by quinolinate synthase: nadA (L6471_04275).
Step 3: Quinolinate => Nicotinate D-ribonucleotide. Nicotinate D-ribonucleotide + Diphosphate + CO2 <=> Quinolinate + 5-Phospho-alpha-D-ribose 1-diphosphate (R03348, EC 2.4.2.19). Catalysed by nicotinate-nucleotide pyrophosphorylase (carboxylating): nadC (L6471_07600).
Step 4: Nicotinate D-ribonucleotide => Deamino-NAD+. ATP + Nicotinate D-ribonucleotide <=> Diphosphate + Deamino-NAD+ (R03005, EC 2.7.7.18). Catalysed by nicotinate-nucleotide adenylyltransferase: L6471_05215.
Step 5: Deamino-NAD+ => NAD+. ATP + Deamino-NAD+ + L-Glutamine + H2O <=> AMP + Diphosphate + NAD+ + L-Glutamate (R00257, EC 6.3.5.1). Catalysed by NAD+ synthase (glutamine-hydrolysing): L6471_07570.

Coenzyme A biosynthesis, pantothenate => CoA (module M00120, complete in this genome)
Step 1: Pantothenate => D-4'-Phosphopantothenate. ATP + Pantothenate <=> ADP + D-4'-Phosphopantothenate (R03018, EC 2.7.1.33). Catalysed by type II pantothenate kinase: coaW (L6471_10285).
Step 2: D-4'-Phosphopantothenate => (R)-4'-Phosphopantothenoyl-L-cysteine. CTP + D-4'-Phosphopantothenate + L-Cysteine <=> CMP + Diphosphate + (R)-4'-Phosphopantothenoyl-L-cysteine (R04231, EC 6.3.2.5). Catalysed by phosphopantothenoylcysteine decarboxylase / phosphopantothenate---cysteine ligase: coaBC (L6471_09845).
Step 3: (R)-4'-Phosphopantothenoyl-L-cysteine => Pantetheine 4'-phosphate. (R)-4'-Phosphopantothenoyl-L-cysteine <=> Pantetheine 4'-phosphate + CO2 (R03269, EC 4.1.1.36). Catalysed by phosphopantothenoylcysteine decarboxylase / phosphopantothenate---cysteine ligase: coaBC.
Step 4: Pantetheine 4'-phosphate => Dephospho-CoA. ATP + Pantetheine 4'-phosphate <=> Diphosphate + Dephospho-CoA (R03035, EC 2.7.7.3). Catalysed by pantetheine-phosphate adenylyltransferase: coaD (L6471_14000).
Step 5: Dephospho-CoA => CoA. ATP + Dephospho-CoA <=> ADP + CoA (R00130, EC 2.7.1.24). Catalysed by dephospho-CoA kinase: coaE (L6471_11090).

Adenine ribonucleotide biosynthesis, IMP => ADP,ATP (module M00049, complete in this genome)
Step 1: IMP => N6-(1,2-Dicarboxyethyl)-AMP. GTP + IMP + L-Aspartate <=> GDP + Orthophosphate + N6-(1,2-Dicarboxyethyl)-AMP (R01135, EC 6.3.4.4). Catalysed by adenylosuccinate synthase: L6471_08760.
Step 2: N6-(1,2-Dicarboxyethyl)-AMP => AMP. N6-(1,2-Dicarboxyethyl)-AMP <=> Fumarate + AMP (R01083, EC 4.3.2.2). Catalysed by adenylosuccinate lyase: purB (L6471_12045).
Step 3: AMP => ADP. ATP + AMP <=> 2 ADP (R00127, EC 2.7.4.3). Catalysed by adenylate kinase: L6471_12835.
Step 4: ADP => ATP. ATP + NDP <=> ADP + Nucleoside triphosphate (R00331, EC 2.7.4.6). Catalysed by nucleoside-diphosphate kinase: ndk.

C1-unit interconversion, prokaryotes (module M00140, complete in this genome)
Step 1: Tetrahydrofolate => 5,10-Methylenetetrahydrofolate. 5,10-Methylenetetrahydrofolate + Glycine + H2O <=> Tetrahydrofolate + L-Serine (R00945, EC 2.1.2.1). Catalysed by glycine hydroxymethyltransferase: L6471_06865.
Step 2: 5,10-Methylenetetrahydrofolate <=> 5,10-Methenyltetrahydrofolate. 5,10-Methylenetetrahydrofolate + NADP+ <=> 5,10-Methenyltetrahydrofolate + NADPH (R01220, EC 1.5.1.5). Catalysed by methylenetetrahydrofolate dehydrogenase (NADP+) / methenyltetrahydrofolate cyclohydrolase: folD (L6471_10390).
Step 3: 5,10-Methenyltetrahydrofolate <=> 10-Formyltetrahydrofolate. 5,10-Methenyltetrahydrofolate + H2O <=> 10-Formyltetrahydrofolate + H+ (R01655, EC 3.5.4.9). Catalysed by methylenetetrahydrofolate dehydrogenase (NADP+) / methenyltetrahydrofolate cyclohydrolase: folD.
Step 4: 10-Formyltetrahydrofolate => Tetrahydrofolate. Tetrahydrofolate + Formate + ATP <=> ADP + Orthophosphate + 10-Formyltetrahydrofolate (R00943, EC 6.3.4.3). Catalysed by formate--tetrahydrofolate ligase: L6471_10445.

Heme biosynthesis, plants and bacteria, glutamate => heme (module M00121, partly present)
Step 1: L-Glutamate => L-Glutamyl-tRNA(Glu). tRNA(Glu) + L-Glutamate + ATP <=> L-Glutamyl-tRNA(Glu) + Diphosphate + AMP (R05578, EC 6.1.1.17). Catalysed by glutamyl-tRNA synthetase: gltX (L6471_13140).
Step 2: L-Glutamyl-tRNA(Glu) => (S)-4-Amino-5-oxopentanoate. Reaction R04109 (hemA), as in step 1 of module M00846.
Step 3: (S)-4-Amino-5-oxopentanoate => 5-Aminolevulinate. Reaction R02272 (hemL), as in step 2 of module M00846.
Step 4: 5-Aminolevulinate => Porphobilinogen. Reaction R00036 (hemB), as in step 3 of module M00846.
Step 5: Porphobilinogen => Hydroxymethylbilane. Reaction R00084 (hemC), as in step 4 of module M00846.
Step 6: Hydroxymethylbilane => Uroporphyrinogen III. Reaction R03165 (L6471_00900, L6471_04615), as in step 5 of module M00846.
Step 7: Uroporphyrinogen III => Coproporphyrinogen III. Uroporphyrinogen III <=> Coproporphyrinogen III + 4 CO2 (R03197, EC 4.1.1.37). Catalysed by uroporphyrinogen decarboxylase: hemE (L6471_00915).
Step 8: Coproporphyrinogen III => Protoporphyrinogen IX. Coproporphyrinogen III + 2 S-Adenosyl-L-methionine <=> Protoporphyrinogen IX + 2 CO2 + 2 L-Methionine + 2 5'-Deoxyadenosine (R06895, EC 1.3.98.3). Catalysed by oxygen-independent coproporphyrinogen III oxidase: hemN (L6471_00330).
Step 9: Protoporphyrinogen IX => Protoporphyrin. Protoporphyrinogen IX + 3 Oxygen <=> Protoporphyrin + 3 Hydrogen peroxide (R03222, EC 1.3.3.4). Catalysed by protoporphyrinogen/coproporphyrinogen III oxidase: hemG (L6471_00325).
Step 10: Protoporphyrin => Heme. Reaction R00310.

Cobalamin biosynthesis, cobyrinate a,c-diamide => cobalamin (module M00122, partly present)
Step 1: Cob(II)yrinate a,c diamide => Adenosyl cobyrinate a,c diamide. Reaction R12184.
Step 2: Adenosyl cobyrinate a,c diamide => Adenosyl cobyrinate hexaamide. Reaction R05225.
Step 3: Adenosyl cobyrinate hexaamide => Adenosyl cobinamide. ATP + Adenosyl cobyrinate hexaamide + (R)-1-Aminopropan-2-ol <=> ADP + Orthophosphate + Adenosyl cobinamide (R07302, EC 6.3.1.10). Catalysed by adenosylcobinamide-phosphate synthase: cbiB (L6471_08865).
Step 4: Adenosyl cobinamide => Adenosyl cobinamide phosphate. Adenosyl cobinamide + ATP <=> Adenosyl cobinamide phosphate + ADP (R05221, EC 2.7.1.156). Catalysed by adenosylcobinamide kinase / adenosylcobinamide-phosphate guanylyltransferase: cobU (L6471_10365). Alternatively: Adenosyl cobinamide + GTP <=> Adenosyl cobinamide phosphate + GDP (R06558, EC 2.7.1.156). Catalysed by adenosylcobinamide kinase / adenosylcobinamide-phosphate guanylyltransferase: cobU.
Alternative to steps 3-4: Adenosyl cobyrinate hexaamide => Adenosyl cobinamide phosphate. Adenosyl cobyrinate hexaamide + D-1-Aminopropan-2-ol O-phosphate + ATP <=> Adenosyl cobinamide phosphate + ADP + Orthophosphate (R06529, EC 6.3.1.10). Catalysed by adenosylcobinamide-phosphate synthase: cbiB.
Step 5: Adenosyl cobinamide phosphate => Adenosine-GDP-cobinamide. Adenosyl cobinamide phosphate + GTP <=> Adenosine-GDP-cobinamide + Diphosphate (R05222, EC 2.7.7.62). Catalysed by adenosylcobinamide kinase / adenosylcobinamide-phosphate guanylyltransferase: cobU.
Step 6: New starting compound: Dimethylbenzimidazole => N1-(5-Phospho-alpha-D-ribosyl)-5,6-dimethylbenzimidazole. Nicotinate D-ribonucleotide + Dimethylbenzimidazole <=> Nicotinate + N1-(5-Phospho-alpha-D-ribosyl)-5,6-dimethylbenzimidazole + H+ (R04148, EC 2.4.2.21). Catalysed by nicotinate-nucleotide--dimethylbenzimidazole phosphoribosyltransferase: L6471_10370.
Step 7: N1-(5-Phospho-alpha-D-ribosyl)-5,6-dimethylbenzimidazole => alpha-Ribazole. N1-(5-Phospho-alpha-D-ribosyl)-5,6-dimethylbenzimidazole + H2O <=> alpha-Ribazole + Orthophosphate (R04594, EC 3.1.3.73). Catalysed by alpha-ribazole phosphatase: L6471_10380.
Step 8: Adenosine-GDP-cobinamide + alpha-Ribazole => Cobamide coenzyme. Cobamide coenzyme + GMP <=> Adenosine-GDP-cobinamide + alpha-Ribazole (R05223, EC 2.7.8.26). Catalysed by adenosylcobinamide-GDP ribazoletransferase: cobS (L6471_10375).

Tetrahydrofolate biosynthesis, mediated by ribA and trpF, GTP => THF (module M00840, partly present)
Step 1: GTP => 2,5-Diamino-6-(5-phospho-D-ribosylamino)pyrimidin-4(3H)-one. Reaction R00425 (L6471_12740), as in step 1 of module M00125.
Step 2: 2,5-Diamino-6-(5-phospho-D-ribosylamino)pyrimidin-4(3H)-one => Dihydroneopterin phosphate. Reaction R11072.
Step 3: Dihydroneopterin phosphate => 7,8-Dihydroneopterin. Reaction R04621.
Step 4: 7,8-Dihydroneopterin => 6-(Hydroxymethyl)-7,8-dihydropterin. 7,8-Dihydroneopterin <=> Glycolaldehyde + 6-(Hydroxymethyl)-7,8-dihydropterin (R03504, EC 4.1.2.25). Catalysed by 7,8-dihydroneopterin aldolase/epimerase/oxygenase: folB (L6471_12425).
Step 5: 6-(Hydroxymethyl)-7,8-dihydropterin => 6-Hydroxymethyl-7,8-dihydropterin diphosphate. ATP + 6-(Hydroxymethyl)-7,8-dihydropterin <=> AMP + 6-Hydroxymethyl-7,8-dihydropterin diphosphate (R03503, EC 2.7.6.3). Catalysed by 2-amino-4-hydroxy-6-hydroxymethyldihydropteridine diphosphokinase: L6471_07420, folK (L6471_12485).
Step 6: From the product of step 4: 6-(Hydroxymethyl)-7,8-dihydropterin => Dihydropteroate. 6-(Hydroxymethyl)-7,8-dihydropterin + 4-Aminobenzoate <=> Dihydropteroate + H2O (R03066, EC 2.5.1.15). Catalysed by dihydropteroate synthase: folP (L6471_13355).
Step 7: From the product of step 5: 6-Hydroxymethyl-7,8-dihydropterin diphosphate => Dihydropteroate. 6-Hydroxymethyl-7,8-dihydropterin diphosphate + 4-Aminobenzoate <=> Diphosphate + Dihydropteroate (R03067, EC 2.5.1.15). Catalysed by dihydropteroate synthase: folP.
Step 8: Dihydropteroate => Dihydrofolate. ATP + Dihydropteroate + L-Glutamate <=> ADP + Orthophosphate + Dihydrofolate (R02237, EC 6.3.2.12, 6.3.2.17). Catalysed by dihydrofolate synthase / folylpolyglutamate synthase: L6471_10030.
Step 9: Dihydrofolate <=> Tetrahydrofolate. Tetrahydrofolate + NAD+ <=> Dihydrofolate + NADH + H+ (R00936, EC 1.5.1.3). Catalysed by dihydrofolate reductase: L6471_12290. Alternatively: Tetrahydrofolate + NADP+ <=> Dihydrofolate + NADPH + H+ (R00939, EC 1.5.1.3). Catalysed by dihydrofolate reductase: L6471_12290.

Thiamine biosynthesis, prokaryotes, AIR (+ DXP/tyrosine) => TMP/TPP (module M00127, partly present)
Step 1: Sulfur-carrier protein => Adenylyl-[sulfur-carrier protein]. Reaction R07459.
Step 2: Adenylyl-[sulfur-carrier protein] => Thiocarboxy-[sulfur-carrier protein]. Reaction R07461.
Step 3: New starting compound: L-Tyrosine => Iminoglycine. L-Tyrosine + S-Adenosyl-L-methionine + Reduced acceptor <=> Iminoglycine + 4-Cresol + 5'-Deoxyadenosine + L-Methionine + Acceptor (R10246, EC 4.1.99.19). Catalysed by 2-iminoacetate synthase: thiH (L6471_00710).
Step 4: 1-Deoxy-D-xylulose 5-phosphate + Iminoglycine + Thiocarboxy-[sulfur-carrier protein] => 2-[(2R,5Z)-2-Carboxy-4-methylthiazol-5(2H)-ylidene]ethyl phosphate. 1-Deoxy-D-xylulose 5-phosphate + Iminoglycine + Thiocarboxy-[sulfur-carrier protein] <=> 2-[(2R,5Z)-2-Carboxy-4-methylthiazol-5(2H)-ylidene]ethyl phosphate + Sulfur-carrier protein + 2 H2O (R10247, EC 2.8.1.10). Catalysed by thiazole synthase: L6471_00720.
Step 5: 2-[(2R,5Z)-2-Carboxy-4-methylthiazol-5(2H)-ylidene]ethyl phosphate => 2-(2-Carboxy-4-methylthiazol-5-yl)ethyl phosphate. Reaction R09977.
Step 6: New starting compound: Aminoimidazole ribotide => 4-Amino-2-methyl-5-(phosphooxymethyl)pyrimidine. Aminoimidazole ribotide + S-Adenosyl-L-methionine <=> 4-Amino-2-methyl-5-(phosphooxymethyl)pyrimidine + 5'-Deoxyadenosine + L-Methionine + Formate + CO (R03472, EC 4.1.99.17). Catalysed by phosphomethylpyrimidine synthase: thiC (L6471_00715).
Step 7: 4-Amino-2-methyl-5-(phosphooxymethyl)pyrimidine => 4-Amino-5-hydroxymethyl-2-methylpyrimidine diphosphate. ATP + 4-Amino-2-methyl-5-(phosphooxymethyl)pyrimidine <=> ADP + 4-Amino-5-hydroxymethyl-2-methylpyrimidine diphosphate (R04509, EC 2.7.4.7). Catalysed by hydroxymethylpyrimidine/phosphomethylpyrimidine kinase: thiD (L6471_00275), L6471_09560.
Step 8: 4-Amino-5-hydroxymethyl-2-methylpyrimidine diphosphate + 2-(2-Carboxy-4-methylthiazol-5-yl)ethyl phosphate => Thiamin monophosphate. 4-Amino-5-hydroxymethyl-2-methylpyrimidine diphosphate + 2-(2-Carboxy-4-methylthiazol-5-yl)ethyl phosphate <=> Thiamin monophosphate + Diphosphate + CO2 (R10712, EC 2.5.1.3). Catalysed by thiamine-phosphate pyrophosphorylase: L6471_00705, L6471_00725, L6471_06945.
Step 9: Thiamin monophosphate => Thiamin diphosphate. ATP + Thiamin monophosphate <=> ADP + Thiamin diphosphate (R00617, EC 2.7.4.16). Catalysed by thiamine-monophosphate kinase: thiL (L6471_06005).

Pimeloyl-ACP biosynthesis, BioC-BioH pathway, malonyl-ACP => pimeloyl-ACP (module M00572, partly present)
Step 1: Malonyl-[acyl-carrier protein] => Malonyl-[acp] methyl ester. Reaction R09543.
Step 2: Malonyl-[acp] methyl ester => 3-Ketoglutaryl-[acp] methyl ester. Malonyl-[acp] methyl ester + Malonyl-[acyl-carrier protein] <=> 3-Ketoglutaryl-[acp] methyl ester + CO2 + Acyl-carrier protein (R10115, EC 2.3.1.179, 2.3.1.41). Catalysed by 3-oxoacyl-[acyl-carrier-protein] synthase I: L6471_01245, L6471_01275, L6471_05065, L6471_09545; 3-oxoacyl-[acyl-carrier-protein] synthase II: fabF (L6471_04295).
Step 3: 3-Ketoglutaryl-[acp] methyl ester => 3-Hydroxyglutaryl-[acp] methyl ester. 3-Ketoglutaryl-[acp] methyl ester + NADPH + H+ <=> 3-Hydroxyglutaryl-[acp] methyl ester + NADP+ (R10116, EC 1.1.1.100). Catalysed by 3-oxoacyl-[acyl-carrier protein] reductase: fabG (L6471_05095), fabG (L6471_05680).
Step 4: 3-Hydroxyglutaryl-[acp] methyl ester => Enoylglutaryl-[acp] methyl ester. 3-Hydroxyglutaryl-[acp] methyl ester <=> Enoylglutaryl-[acp] methyl ester + H2O (R10117, EC 4.2.1.59). Catalysed by 3-hydroxyacyl-[acyl-carrier-protein] dehydratase: L6471_01230, L6471_05080.
Step 5: Enoylglutaryl-[acp] methyl ester => Glutaryl-[acp] methyl ester. Reaction R10118.
Step 6: Glutaryl-[acp] methyl ester => 3-Ketopimeloyl-[acp] methyl ester. Glutaryl-[acp] methyl ester + Malonyl-[acyl-carrier protein] <=> 3-Ketopimeloyl-[acp] methyl ester + CO2 + Acyl-carrier protein (R10119, EC 2.3.1.179, 2.3.1.41). Catalysed by 3-oxoacyl-[acyl-carrier-protein] synthase I: L6471_01245, L6471_01275, L6471_05065, L6471_09545; 3-oxoacyl-[acyl-carrier-protein] synthase II: fabF.
Step 7: 3-Ketopimeloyl-[acp] methyl ester => 3-Hydroxypimeloyl-[acp] methyl ester. 3-Ketopimeloyl-[acp] methyl ester + NADPH + H+ <=> 3-Hydroxypimeloyl-[acp] methyl ester + NADP+ (R10120, EC 1.1.1.100). Catalysed by 3-oxoacyl-[acyl-carrier protein] reductase: fabG.
Step 8: 3-Hydroxypimeloyl-[acp] methyl ester => Enoylpimeloyl-[acp] methyl ester. 3-Hydroxypimeloyl-[acp] methyl ester <=> Enoylpimeloyl-[acp] methyl ester + H2O (R10121, EC 4.2.1.59). Catalysed by 3-hydroxyacyl-[acyl-carrier-protein] dehydratase: L6471_01230, L6471_05080.
Step 9: Enoylpimeloyl-[acp] methyl ester => Pimeloyl-[acyl-carrier protein] methyl ester. Reaction R10122.
Step 10: Pimeloyl-[acyl-carrier protein] methyl ester => Pimeloyl-[acyl-carrier protein]. Reaction R09725.

Menaquinone biosynthesis, chorismate (+ polyprenyl-PP) => menaquinol (module M00116, partly present)
Step 1: Chorismate <=> Isochorismate. Reaction R01717.
Step 2: Isochorismate => 2-Succinyl-5-enolpyruvyl-6-hydroxy-3-cyclohexene-1-carboxylate. Isochorismate + 2-Oxoglutarate <=> 2-Succinyl-5-enolpyruvyl-6-hydroxy-3-cyclohexene-1-carboxylate + CO2 (R08165, EC 2.2.1.9). Catalysed by 2-succinyl-5-enolpyruvyl-6-hydroxy-3-cyclohexene-1-carboxylate synthase: L6471_04110, menD (L6471_11150).
Step 3: 2-Succinyl-5-enolpyruvyl-6-hydroxy-3-cyclohexene-1-carboxylate => (1R,6R)-6-Hydroxy-2-succinylcyclohexa-2,4-diene-1-carboxylate. Reaction R08166.
Step 4: (1R,6R)-6-Hydroxy-2-succinylcyclohexa-2,4-diene-1-carboxylate => 2-Succinylbenzoate. Reaction R04031.
Step 5: 2-Succinylbenzoate => 2-Succinylbenzoyl-CoA. ATP + 2-Succinylbenzoate + CoA <=> AMP + Diphosphate + 2-Succinylbenzoyl-CoA (R04030, EC 6.2.1.26). Catalysed by o-succinylbenzoate---CoA ligase: L6471_11135.
Step 6: 2-Succinylbenzoyl-CoA => 1,4-Dihydroxy-2-naphthoyl-CoA. 2-Succinylbenzoyl-CoA <=> 1,4-Dihydroxy-2-naphthoyl-CoA + H2O (R07263, EC 4.1.3.36). Catalysed by naphthoate synthase: menB (L6471_11145).
Step 7: 1,4-Dihydroxy-2-naphthoyl-CoA => 1,4-Dihydroxy-2-naphthoate. Reaction R07262.
Step 8: 1,4-Dihydroxy-2-naphthoate + all-trans-Polyprenyl diphosphate => Demethylmenaquinol. all-trans-Polyprenyl diphosphate + 1,4-Dihydroxy-2-naphthoate <=> Demethylmenaquinol + Diphosphate + CO2 (R10757, EC 2.5.1.74). Catalysed by 1,4-dihydroxy-2-naphthoate polyprenyltransferase: menA (L6471_08370).
Step 9: Demethylmenaquinol => Menaquinol. Demethylmenaquinol + S-Adenosyl-L-methionine <=> Menaquinol + S-Adenosyl-L-homocysteine (R09736, EC 2.1.1.163). Catalysed by demethylmenaquinone methyltransferase / 2-methoxy-6-polyprenyl-1,4-benzoquinol methylase: ubiE (L6471_06845).

Pantothenate biosynthesis, valine/L-aspartate => pantothenate (module M00119, partly present)
Step 1: L-Valine <=> 3-Methyl-2-oxobutanoic acid. L-Valine + 2-Oxoglutarate <=> 3-Methyl-2-oxobutanoic acid + L-Glutamate (R01214, EC 2.6.1.42). Catalysed by branched-chain amino acid aminotransferase: L6471_12215.
Step 2: 3-Methyl-2-oxobutanoic acid => 2-Dehydropantoate. 5,10-Methylenetetrahydrofolate + 3-Methyl-2-oxobutanoic acid + H2O <=> Tetrahydrofolate + 2-Dehydropantoate (R01226, EC 2.1.2.11). Catalysed by 3-methyl-2-oxobutanoate hydroxymethyltransferase: panB (L6471_09675).
Step 3: 2-Dehydropantoate => (R)-Pantoate. Reaction R02472.
Step 4: New starting compound: L-Aspartate => beta-Alanine. L-Aspartate <=> beta-Alanine + CO2 (R00489, EC 4.1.1.11). Catalysed by aspartate 1-decarboxylase: L6471_08135.
Step 5: (R)-Pantoate + beta-Alanine => Pantothenate. ATP + (R)-Pantoate + beta-Alanine <=> AMP + Diphosphate + Pantothenate (R02473, EC 6.3.2.1). Catalysed by pantoate--beta-alanine ligase: panC (L6471_08130).

Further reactions
Hydrogenobyrinate a,c diamide => Cob(II)yrinate a,c diamide. Hydrogenobyrinate a,c diamide + Cobalt ion + ATP + H2O <=> Cob(II)yrinate a,c diamide + Orthophosphate + ADP + H+ (R05227, EC 6.6.1.2). Catalysed by cobaltochelatase CobN: L6471_00785.
2-Methoxy-6-all-trans-polyprenyl-1,4-benzoquinol => 5-Methoxy-2-methyl-3-(all-trans-polyprenyl)benzene-1,4-diol. S-Adenosyl-L-methionine + 2-Methoxy-6-all-trans-polyprenyl-1,4-benzoquinol <=> S-Adenosyl-L-homocysteine + 5-Methoxy-2-methyl-3-(all-trans-polyprenyl)benzene-1,4-diol (R09737, EC 2.1.1.201). Catalysed by demethylmenaquinone methyltransferase / 2-methoxy-6-polyprenyl-1,4-benzoquinol methylase: ubiE.
Coproporphyrinogen III => Coproporphyrin III. Coproporphyrinogen III + 3 Oxygen <=> Coproporphyrin III + 3 Hydrogen peroxide (R04178, EC 1.3.3.15). Catalysed by protoporphyrinogen/coproporphyrinogen III oxidase: hemG.
D-Fructose 6-phosphate => D-Mannose 6-phosphate. D-Mannose 6-phosphate <=> D-Fructose 6-phosphate (R00772, EC 5.3.1.8). Catalysed by mannose-6-phosphate isomerase: L6471_11680.
UDP-glucose => UDP-glucuronate. UDP-glucose + H2O + 2 NAD+ <=> UDP-glucuronate + 2 NADH + 2 H+ (R00286, EC 1.1.1.22). Catalysed by UDPglucose 6-dehydrogenase: L6471_06270.
2-Oxo-3-hydroxy-4-phosphobutanoate <=> O-Phospho-4-hydroxy-L-threonine. O-Phospho-4-hydroxy-L-threonine + 2-Oxoglutarate <=> 2-Oxo-3-hydroxy-4-phosphobutanoate + L-Glutamate (R05085, EC 2.6.1.52). Catalysed by phosphoserine aminotransferase: serC (L6471_07830).
Thiamine => Thiamin diphosphate. ATP + Thiamine <=> AMP + Thiamin diphosphate (R00619, EC 2.7.6.2). Catalysed by thiamine pyrophosphokinase: L6471_12400.
Pimeloyl-[acyl-carrier protein] => 8-Amino-7-oxononanoate. Pimeloyl-[acyl-carrier protein] + L-Alanine <=> 8-Amino-7-oxononanoate + Acyl-carrier protein + CO2 (R10124, EC 2.3.1.47). Catalysed by 8-amino-7-oxononanoate synthase: L6471_07370.
Pimeloyl-CoA => 8-Amino-7-oxononanoate. Pimeloyl-CoA + L-Alanine <=> 8-Amino-7-oxononanoate + CoA + CO2 (R03210, EC 2.3.1.47). Catalysed by 8-amino-7-oxononanoate synthase: L6471_07370.
D-Ribose 5-phosphate + D-Glyceraldehyde 3-phosphate + L-Glutamine => Pyridoxal phosphate. D-Ribose 5-phosphate + D-Glyceraldehyde 3-phosphate + L-Glutamine <=> Pyridoxal phosphate + L-Glutamate + 3 H2O + Orthophosphate (R10089, EC 4.3.3.6). Catalysed by pyridoxal 5'-phosphate synthase pdxS subunit: pdxS (L6471_09555); pyridoxal 5'-phosphate synthase pdxT subunit: pdxT (L6471_09550).
Chorismate => 4-Amino-4-deoxychorismate. Chorismate + L-Glutamine <=> 4-Amino-4-deoxychorismate + L-Glutamate (R01716, EC 2.6.1.85). Catalysed by para-aminobenzoate synthetase component I: L6471_01530.
4-Amino-4-deoxychorismate => 4-Aminobenzoate. 4-Amino-4-deoxychorismate <=> 4-Aminobenzoate + Pyruvate (R05553, EC 4.1.3.38). Catalysed by 4-amino-4-deoxychorismate lyase: L6471_01525.
GTP => 7,8-Dihydroneopterin 3'-triphosphate. GTP + H2O <=> 7,8-Dihydroneopterin 3'-triphosphate + Formate (R00424, EC 3.5.4.16). Catalysed by GTP cyclohydrolase IA: folE (L6471_12560).
7,8-Dihydroneopterin 3'-triphosphate => 6-Pyruvoyltetrahydropterin. 7,8-Dihydroneopterin 3'-triphosphate <=> 6-Pyruvoyltetrahydropterin + Triphosphate (R04286, EC 4.2.3.12). Catalysed by 6-pyruvoyltetrahydropterin/6-carboxytetrahydropterin synthase: L6471_11565.
4-Methyl-5-(2-phosphooxyethyl)thiazole + 4-Amino-5-hydroxymethyl-2-methylpyrimidine diphosphate => Thiamin monophosphate. 4-Amino-5-hydroxymethyl-2-methylpyrimidine diphosphate + 4-Methyl-5-(2-phosphooxyethyl)thiazole <=> Diphosphate + Thiamin monophosphate (R03223, EC 2.5.1.3). Catalysed by thiamine-phosphate pyrophosphorylase: L6471_00705, L6471_00725, L6471_06945.
NAD+ => NADP+. ATP + NAD+ <=> ADP + NADP+ (R00104, EC 2.7.1.23). Catalysed by NAD+ kinase: L6471_05375.
6-Hydroxymethyl-7,8-dihydropterin diphosphate => N-[(7,8-Dihydropterin-6-yl)methyl]-4-(beta-D-ribofuranosyl)aniline 5'-phosphate. 6-Hydroxymethyl-7,8-dihydropterin diphosphate + 4-(beta-D-Ribofuranosyl)aniline 5'-phosphate <=> N-[(7,8-Dihydropterin-6-yl)methyl]-4-(beta-D-ribofuranosyl)aniline 5'-phosphate + Diphosphate (R10339, EC 2.5.1.105). Catalysed by 7,8-dihydropterin-6-yl-methyl-4-(beta-D-ribofuranosyl)aminobenzene 5'-phosphate synthase: L6471_09305.
Dihydrofolate <=> Folate. Dihydrofolate + NAD+ <=> Folate + NADH + H+ (R02235, EC 1.5.1.3). Catalysed by dihydrofolate reductase: L6471_12290.
Folate => Tetrahydrofolate. Tetrahydrofolate + 2 NAD+ <=> Folate + 2 NADH + 2 H+ (R00937, EC 1.5.1.3). Catalysed by dihydrofolate reductase: L6471_12290.
Tetrahydrofolate <=> THF-L-glutamate. ATP + Tetrahydrofolate + L-Glutamate <=> ADP + Orthophosphate + THF-L-glutamate (R00942, EC 6.3.2.17). Catalysed by dihydrofolate synthase / folylpolyglutamate synthase: L6471_10030.
Folate => Tetrahydrofolate. Tetrahydrofolate + 2 NADP+ <=> Folate + 2 NADPH + 2 H+ (R00940, EC 1.5.1.3). Catalysed by dihydrofolate reductase: L6471_12290.
Dihydrofolate <=> Folate. Dihydrofolate + NADP+ <=> Folate + NADPH + H+ (R02236, EC 1.5.1.3). Catalysed by dihydrofolate reductase: L6471_12290.
4-Amino-5-hydroxymethyl-2-methylpyrimidine => 4-Amino-2-methyl-5-(phosphooxymethyl)pyrimidine. ATP + 4-Amino-5-hydroxymethyl-2-methylpyrimidine <=> ADP + 4-Amino-2-methyl-5-(phosphooxymethyl)pyrimidine (R03471, EC 2.7.1.49). Catalysed by hydroxymethylpyrimidine/phosphomethylpyrimidine kinase: thiD, L6471_09560.
Pyridoxal <=> Pyridoxal phosphate. ATP + Pyridoxal <=> ADP + Pyridoxal phosphate (R00174, EC 2.7.1.35). Catalysed by pyridoxine kinase: L6471_04815.
L-Methionine => S-Adenosyl-L-methionine. Orthophosphate + Diphosphate + S-Adenosyl-L-methionine <=> ATP + L-Methionine + H2O (R00177, EC 2.5.1.6). Catalysed by S-adenosylmethionine synthetase: metK (L6471_04605).
Pyridoxine <=> Pyridoxine phosphate. ATP + Pyridoxine <=> ADP + Pyridoxine phosphate (R01909, EC 2.7.1.35). Catalysed by pyridoxine kinase: L6471_04815.
7,8-Dihydrobiopterin => Tetrahydrobiopterin. Tetrahydrobiopterin + NADP+ <=> 7,8-Dihydrobiopterin + NADPH + H+ (R11765, EC 1.5.1.3). Catalysed by dihydrofolate reductase: L6471_12290.
THF-polyglutamate <=> THF-polyglutamate. ATP + THF-polyglutamate(n) + L-Glutamate <=> ADP + Orthophosphate + THF-polyglutamate(n+1) (R04241, EC 6.3.2.17). Catalysed by dihydrofolate synthase / folylpolyglutamate synthase: L6471_10030.

Modules complete in this genome
Riboflavin biosynthesis, plants and bacteria, GTP => riboflavin/FMN/FAD (M00125)
Adenine ribonucleotide biosynthesis, IMP => ADP,ATP (M00049)
De novo pyrimidine biosynthesis, glutamine (+ PRPP) => UMP (M00051)
Pyrimidine ribonucleotide biosynthesis, UMP => UDP/UTP,CDP/CTP (M00052)
C1-unit interconversion, prokaryotes (M00140)
NAD biosynthesis, aspartate => quinolinate => NAD (M00115)
Coenzyme A biosynthesis, pantothenate => CoA (M00120)
Siroheme biosynthesis, glutamyl-tRNA => siroheme (M00846)
Pyridoxal phosphate biosynthesis, R5P + glyceraldehyde-3P + glutamine => pyridoxal-P (M00916)
